One subsystem of Path2Models BMID000000141938, a genome-scale metabolic model of Parvibaculum lavamentivorans (strain DS-1 / DSM 13023 / NCIMB 13966): 39 reactions and 111 genes.
The model assigns no subsystems; reactions are grouped by the KEGG pathway of their KEGG reaction, so a group may be only a fragment of its pathway. Arrows are two-way because the pipeline did not curate directions.

1. Succinate:CoA ligase (ADP-forming), EC 6.2.1.4, 6.2.1.5
   ADP + phosphate + succinyl-CoA(5-) <-> CoA + succinate(2-) + ATP  (intracellular)
   Genes: Plav_1452 or Plav_1453
   KEGG R00405

2. Succinate:(acceptor) oxidoreductase, EC 1.3.5.1, 1.3.99.1
   H(+) + succinate(2-) + FAD <-> H(+) + FADH2 + fumarate(2-)  (intracellular)
   Genes: Plav_1433 or Plav_1434 or Plav_1435 or Plav_1436
   KEGG R00408

3. (S)-malate hydro-lyase (fumarate-forming), EC 4.2.1.2
   H2O + fumarate(2-) <-> (S)-malate  (intracellular)
   Genes: Plav_2445 or MetaCyc_GHQA_2473_MONOMER
   KEGG R01082

4. (S)-malate:NAD+ oxidoreductase, EC 1.1.1.299, 1.1.1.37, 1.1.1.38
   H(+) + NADH(2-) + oxaloacetate <-> NAD(+) + (S)-malate  (intracellular)
   Genes: Plav_1450 or MetaCyc_GHQA_1467_MONOMER or MetaCyc_GHQA_1182_MONOMER
   KEGG R00342

5. succinyl-CoA:malate CoA-transferase, EC 2.8.3.-
   succinyl-CoA(5-) + (S)-malate <-> (S)-malyl-CoA + succinate(2-)  (intracellular)
   Genes: Plav_1452 or Plav_1453
   KEGG R00406

6. (3S)-3-carboxy-3-hydroxypropanoyl-CoA glyoxylate-lyase (acetyl-CoA-forming), EC 4.1.3.24
   acetyl-CoA(4-) + glyoxylate <-> (S)-malyl-CoA  (intracellular)
   Genes: Plav_3098 or MetaCyc_GHQA_3141_MONOMER
   KEGG R00473

7. (S)-3-Hydroxybutanoyl-CoA:NAD+ oxidoreductase, EC 1.1.1.157, 1.1.1.211, 1.1.1.35
   H(+) + NADH(2-) + acetoacetyl-CoA(4-) <-> (S)-3-hydroxybutanoyl-CoA(4-) + NAD(+)  (intracellular)
   Genes: Plav_0465 or Plav_1949 or Plav_1606
   KEGG R01975

8. (S)-3-Hydroxybutanoyl-CoA hydro-lyase, EC 4.2.1.-, 4.2.1.116, 4.2.1.17, 4.2.1.55
   H2O + crotonoyl-CoA(4-) <-> (S)-3-hydroxybutanoyl-CoA(4-)  (intracellular)
   Genes: Plav_0465 or Plav_0474 or Plav_0566 or Plav_1018 or Plav_1365 or Plav_1403 or Plav_1685 or Plav_1794 or Plav_2642 or Plav_2899 or Plav_3661 or MetaCyc_GHQA_225_MONOMER or MetaCyc_GHQA_371_MONOMER or MetaCyc_GHQA_481_MONOMER or MetaCyc_GHQA_488_MONOMER or MetaCyc_GHQA_576_MONOMER or MetaCyc_GHQA_649_MONOMER or MetaCyc_GHQA_820_MONOMER or MetaCyc_GHQA_821_MONOMER or MetaCyc_GHQA_861_MONOMER or MetaCyc_GHQA_1030_MONOMER or MetaCyc_GHQA_1040_MONOMER or MetaCyc_GHQA_1075_MONOMER or MetaCyc_GHQA_1136_MONOMER or MetaCyc_GHQA_1381_MONOMER or MetaCyc_GHQA_1420_MONOMER or MetaCyc_GHQA_1585_MONOMER or MetaCyc_GHQA_1704_MONOMER or MetaCyc_GHQA_1798_MONOMER or MetaCyc_GHQA_1802_MONOMER or MetaCyc_GHQA_1820_MONOMER or MetaCyc_GHQA_2650_MONOMER or MetaCyc_GHQA_2666_MONOMER or MetaCyc_GHQA_2670_MONOMER or MetaCyc_GHQA_2672_MONOMER or MetaCyc_GHQA_2935_MONOMER or MetaCyc_GHQA_2972_MONOMER or MetaCyc_GHQA_3301_MONOMER or MetaCyc_GHQA_3302_MONOMER or MetaCyc_GHQA_3707_MONOMER
   KEGG R03026

9. 5-methyltetrahydrofolate:NAD+ oxidoreductase, EC 1.5.1.20
   H(+) + NADH(2-) + (6R)-5,10-methylenetetrahydrofolate <-> 5-methyltetrahydrofolate(2-) + NAD(+)  (intracellular)
   Genes: Plav_2401 or MetaCyc_GHQA_2428_MONOMER
   KEGG R07168

10. isocitrate hydro-lyase (cis-aconitate-forming), EC 4.2.1.3
   H2O + cis-aconitate(3-) <-> isocitrate(3-)  (intracellular)
   Genes: Plav_1402
   KEGG R01900

11. Isocitrate:NADP+ oxidoreductase (decarboxylating), EC 1.1.1.42
   CO(2) + 2-oxoglutarate + NADPH <-> NADP(+) + isocitrate(3-)  (intracellular)
   Genes: Plav_2580
   KEGG R00267

12. 3-hydroxypropionate:NADP+ oxidoreductase, EC 1.1.1.-, 1.1.1.298
   H(+) + 3-oxopropanoate + NADPH <-> NADP(+) + 3-hydroxypropanoate  (intracellular)
   Genes: Plav_3612
   KEGG R09289

13. 3-oxopropanoate:NADP+ oxidoreductase (CoA-malonylating), EC 1.2.1.-, 1.2.1.18, 1.2.1.75
   H(+) + malonyl-CoA(5-) + NADPH <-> CoA + 3-oxopropanoate + NADP(+)  (intracellular)
   Genes: Plav_1446
   KEGG R00740

14. 5,10-methylenetetrahydrofolate:NADP+ oxidoreductase, EC 1.5.1.5
   (6R)-5,10-methylenetetrahydrofolate + NADP(+) <-> (6R)-5,10-methenyltetrahydrofolate + NADPH  (intracellular)
   Genes: Plav_1372 or MetaCyc_GHQA_1389_MONOMER
   KEGG R01220

15. 5,10-Methenyltetrahydrofolate 5-hydrolase (decyclizing), EC 3.5.4.9, 6.3.4.3
   H2O + (6R)-5,10-methenyltetrahydrofolate <-> H(+) + 10-formyltetrahydrofolate(2-)  (intracellular)
   Genes: Plav_1372 or MetaCyc_GHQA_1389_MONOMER
   KEGG R01655

16. Formate:tetrahydrofolate ligase (ADP-forming), EC 3.5.4.9, 6.3.4.3
   ATP + formate + (6S)-5,6,7,8-tetrahydrofolate <-> 10-formyltetrahydrofolate(2-) + ADP + phosphate  (intracellular)
   Genes: Plav_1319 or Plav_2474 or Plav_3332 or MetaCyc_GHQA_1389_MONOMER
   KEGG R00943

17. formate:NADP+ oxidoreductase, EC 1.2.1.2, 1.2.1.43
   formate + NADP(+) <-> CO(2) + NADPH  (intracellular)
   KEGG R00134

18. carbon-monoxide,water:ferredoxin oxidoreductase, EC 1.2.7.4
   CO(2) + reduced ferredoxin <-> oxidized ferredoxin + H2O + carbon monoxide(1+)  (intracellular)
   Genes: Plav_2708 or Plav_2960 or Plav_2962
   KEGG R07157

19. pyruvate:ferredoxin 2-oxidoreductase (CoA-acetylating), EC 1.2.7.-, 1.2.7.1
   H(+) + CO(2) + reduced ferredoxin + acetyl-CoA(4-) <-> CoA + oxidized ferredoxin + pyruvate  (intracellular)
   Genes: Plav_1456 or Plav_3138 or Plav_3139 or Plav_3140 or Plav_3141
   KEGG R01196

20. 2-oxoglutarate:ferredoxin oxidoreductase (decarboxylating), EC 1.2.7.3
   2 H(+) + CO(2) + 2 reduced ferredoxin + succinyl-CoA(5-) <-> CoA + 2 oxidized ferredoxin + 2-oxoglutarate  (intracellular)
   Genes: Plav_1454 or Plav_1455 or Plav_1456 or Plav_3138
   KEGG R01197

21. ATP:pyruvate,phosphate phosphotransferase, EC 2.7.9.1
   pyruvate + ATP + phosphate <-> H(+) + diphosphate(3-) + AMP + phosphoenolpyruvate  (intracellular)
   Genes: Plav_0729 or MetaCyc_GHQA_739_MONOMER
   KEGG R00206

22. phosphate:oxaloacetate carboxy-lyase (adding phosphate;phosphoenolpyruvate-forming), EC 4.1.1.31
   H(+) + oxaloacetate + phosphate <-> CO(2) + H2O + phosphoenolpyruvate  (intracellular)
   Genes: Plav_0109
   KEGG R00345

23. ATP:pyruvate,water phosphotransferase, EC 2.7.9.2
   H2O + pyruvate + ATP <-> 2 H(+) + AMP + phosphoenolpyruvate + phosphate  (intracellular)
   Genes: Plav_2030
   KEGG R00199

24. Acetate:CoA ligase (AMP-forming), EC 6.2.1.1
   diphosphate(3-) + AMP + acetyl-CoA(4-) <-> CoA + acetate + ATP  (intracellular)
   Genes: Plav_1331 or MetaCyc_GHQA_1346_MONOMER
   KEGG R00235

25. ATP:acetate phosphotransferase, EC 2.7.2.1, 2.7.2.15
   acetyl phosphate(2-) + ADP <-> acetate + ATP  (intracellular)
   Genes: Plav_3453 or MetaCyc_GHQA_3499_MONOMER
   KEGG R00315

26. (3S)-citramalyl-CoA pyruvate-lyase (acetyl-CoA-forming), EC 4.1.3.22, 4.1.3.24, 4.1.3.25
   acetyl-CoA(4-) + pyruvate <-> (3S)-citramalyl-CoA(5-)  (intracellular)
   Genes: Plav_3098
   KEGG R00237

27. Pyruvate:carbon-dioxide ligase (ADP-forming), EC 6.4.1.1
   pyruvate + ATP + bicarbonate <-> H(+) + oxaloacetate + ADP + phosphate  (intracellular)
   KEGG R00344

28. acetyl-CoA:oxaloacetate C-acetyltransferase [(pro-S)-carboxymethyl-forming, ADP-phosphorylating], EC 2.3.3.8, 4.1.3.6
   CoA + citrate + ATP <-> acetyl-CoA(4-) + oxaloacetate + ADP + phosphate  (intracellular)
   Genes: Plav_0856 or Plav_0857 or Plav_3181 or Plav_1428 or Plav_2682
   KEGG R00352

29. Acetyl-CoA:acetyl-CoA C-acetyltransferase, EC 2.3.1.16, 2.3.1.9
   CoA + acetoacetyl-CoA(4-) <-> 2 acetyl-CoA(4-)  (intracellular)
   Genes: Plav_0090 or Plav_0359 or Plav_0464 or Plav_0494 or Plav_1545 or Plav_1573 or Plav_1757 or Plav_2783 or Plav_3070 or Plav_3240
   KEGG R00238

30. Acetyl-CoA:carbon-dioxide ligase (ADP-forming), EC 6.4.1.2
   H(+) + malonyl-CoA(5-) + ADP + phosphate <-> acetyl-CoA(4-) + ATP + bicarbonate  (intracellular)
   Genes: Plav_0141 or Plav_1724 or Plav_3291 or Plav_3292
   KEGG R00742

31. Propanoyl-CoA:carbon-dioxide ligase (ADP-forming), EC 6.4.1.3
   H(+) + (S)-methylmalonyl-CoA(5-) + ADP + phosphate <-> ATP + bicarbonate + propionyl-CoA(4-)  (intracellular)
   Genes: Plav_2771 or Plav_2772
   KEGG R01859

32. L-erythro-3-Methylmalyl-CoA glyoxylate-lyase (propanoyl-CoA-forming), EC 4.1.3.24
   glyoxylate + propionyl-CoA(4-) <-> (2R,3S)-β-methylmalyl-CoA  (intracellular)
   Genes: Plav_3098
   KEGG R00934

33. R05076
   H2O + mesaconyl-C1-CoA <-> (2R,3S)-β-methylmalyl-CoA  (intracellular)
   Genes: Plav_1430
   KEGG R05076

34. acetyl-CoA:phosphate acetyltransferase, EC 2.3.1.8
   CoA + acetyl phosphate(2-) <-> acetyl-CoA(4-) + phosphate  (intracellular)
   Genes: MetaCyc_GHQA_3497_MONOMER
   KEGG R00230

35. (3S)-citryl-CoA oxaloacetate-lyase (acetyl-CoA-forming), EC 4.1.3.34
   acetyl-CoA(4-) + oxaloacetate <-> (3S)-citryl-CoA(6-)  (intracellular)
   Genes: MetaCyc_GHQA_1445_MONOMER
   KEGG R00354

36. citrate hydro-lyase (cis-aconitate-forming), EC 4.2.1.3, 4.2.1.4
   H2O + cis-aconitate(3-) <-> citrate  (intracellular)
   Genes: Plav_1402 or MetaCyc_GHQA_1419_MONOMER
   KEGG R01325

37. (R)-Methylmalonyl-CoA CoA-carbonylmutase, EC 5.4.99.2
   succinyl-CoA(5-) <-> (R)-methylmalonyl-CoA(5-)  (intracellular)
   Genes: Plav_1702
   KEGG R00833

38. Methylmalonyl-CoA epimerase, EC 5.1.99.1
   (R)-methylmalonyl-CoA(5-) <-> (S)-methylmalonyl-CoA(5-)  (intracellular)
   Genes: Plav_3210
   KEGG R02765

39. 3-Hydroxypropionyl-CoA hydro-lyase, EC 4.2.1.116, 4.2.1.17
   H2O + acryloyl-CoA(4-) <-> 3-hydroxypropanoyl-CoA(4-)  (intracellular)
   Genes: Plav_0465 or Plav_0474 or Plav_0566 or Plav_1018 or Plav_1365 or Plav_1403 or Plav_1685 or Plav_1794 or Plav_2642 or Plav_2899 or Plav_3661
   KEGG R03045

Genes: Plav_1331, MetaCyc_GHQA_1346_MONOMER, Plav_1452, Plav_1453, Plav_2445, MetaCyc_GHQA_2473_MONOMER, Plav_1402, MetaCyc_GHQA_1419_MONOMER, Plav_1450, MetaCyc_GHQA_1467_MONOMER, MetaCyc_GHQA_1182_MONOMER, Plav_0465, Plav_1949, Plav_1606, Plav_0474, Plav_0566, Plav_1018, Plav_1365, Plav_1403, Plav_1685, Plav_1794, Plav_2642, Plav_2899, Plav_3661, MetaCyc_GHQA_225_MONOMER, MetaCyc_GHQA_371_MONOMER, MetaCyc_GHQA_481_MONOMER, MetaCyc_GHQA_488_MONOMER, MetaCyc_GHQA_576_MONOMER, MetaCyc_GHQA_649_MONOMER, MetaCyc_GHQA_820_MONOMER, MetaCyc_GHQA_821_MONOMER, MetaCyc_GHQA_861_MONOMER, MetaCyc_GHQA_1030_MONOMER, MetaCyc_GHQA_1040_MONOMER, MetaCyc_GHQA_1075_MONOMER, MetaCyc_GHQA_1136_MONOMER, MetaCyc_GHQA_1381_MONOMER, MetaCyc_GHQA_1420_MONOMER, MetaCyc_GHQA_1585_MONOMER, MetaCyc_GHQA_1704_MONOMER, MetaCyc_GHQA_1798_MONOMER, MetaCyc_GHQA_1802_MONOMER, MetaCyc_GHQA_1820_MONOMER, MetaCyc_GHQA_2650_MONOMER, MetaCyc_GHQA_2666_MONOMER, MetaCyc_GHQA_2670_MONOMER, MetaCyc_GHQA_2672_MONOMER, MetaCyc_GHQA_2935_MONOMER, MetaCyc_GHQA_2972_MONOMER, MetaCyc_GHQA_3301_MONOMER, MetaCyc_GHQA_3302_MONOMER, MetaCyc_GHQA_3707_MONOMER, Plav_0090, Plav_0359, Plav_0464, Plav_0494, Plav_1545, Plav_1573, Plav_1757, Plav_2783, Plav_3070, Plav_3240, Plav_3612, Plav_1702, Plav_3210, Plav_2771, Plav_2772, Plav_3453, MetaCyc_GHQA_3499_MONOMER, Plav_2580, Plav_0729, MetaCyc_GHQA_739_MONOMER, Plav_0141, Plav_1724, Plav_3291, Plav_3292, Plav_3098, MetaCyc_GHQA_3141_MONOMER, Plav_1430, Plav_1446, Plav_1433, Plav_1434, Plav_1435, Plav_1436, Plav_2401, MetaCyc_GHQA_2428_MONOMER, Plav_1372, MetaCyc_GHQA_1389_MONOMER, Plav_2708, Plav_2960, Plav_2962, Plav_1319, Plav_2474, Plav_3332, Plav_1456, Plav_3138, Plav_3139, Plav_3140, Plav_3141, Plav_0856, Plav_0857, Plav_3181, Plav_1428, Plav_2682, Plav_0109, Plav_2030, Plav_1454, Plav_1455, MetaCyc_GHQA_3497_MONOMER, MetaCyc_GHQA_1445_MONOMER

Subsystem: Carbon fixation pathways in prokaryotes